Cardiolipin Biosynthesis CL(i-12:0/i-24:0/i-12:0/18:2(9Z,11Z)) (SMP0054722, PW055630)

Organism: Homo sapiens
Category: Disease

Description:
Cardiolipin (CL) is an important component of the inner mitochondrial membrane where it constitutes about 20% of the total lipid composition. It is essential for the optimal function of numerous enzymes that are involved in mitochondrial energy metabolism. (Wikipedia) Cardiolipin biosynthesis occurs mainly in the mitochondria, but there also exists an alternative synthesis route for CDP-diacylglycerol that takes place in the endoplasmic reticulum. This second route may supplement this pathway. All membrane-localized enzymes are coloured dark green in the image. First, dihydroxyacetone phosphate (or glycerone phosphate) from glycolysis is used by the cytosolic enzyme glycerol-3-phosphate dehydrogenase [NAD(+)] to synthesize sn-glycerol 3-phosphate. Second, the mitochondrial outer membrane enzyme glycerol-3-phosphate acyltransferase esterifies an acyl-group to the sn-1 position of sn-glycerol 3-phosphate to form 1-acyl-sn-glycerol 3-phosphate (lysophosphatidic acid or LPA). Third, the enzyme 1-acyl-sn-glycerol-3-phosphate acyltransferase converts LPA into phosphatidic acid (PA or 1,2-diacyl-sn-glycerol 3-phosphate) by esterifying an acyl-group to the sn-2 position of the glycerol backbone. PA is then transferred to the inner mitochondrial membrane to continue cardiolipin synthesis. Fourth, magnesium-dependent phosphatidate cytidylyltransferase catalyzes the conversion of PA into CDP-diacylglycerol. Fifth, CDP-diacylglycerol--glycerol-3-phosphate 3-phosphatidyltransferase synthesizes phosphatidylglycerophosphate (PGP). Sixth, phosphatidylglycerophosphatase and protein-tyrosine phosphatase dephosphorylates PGP to form phosphatidylglycerol (PG). Last, cardiolipin synthase catalyzes the synthesis of cardiolipin by transferring a phosphatidyl group from a second CDP-diacylglycerol to PG. It requires a divalent metal cation cofactor. Newly synthesized cardiolipins undergo remodeling, a process carried out by the enzyme tafazzin. A mutated tafazzin gene disrupts this post-synthetic remodeling and causes Barth syndrome (BTHS), an X-linked human disease (PMID: 16973164). BTHS patients seem to lack acyl specificity and consequently, many potential cardiolipin species can exist (PMID: 16226238).

Reactions and transport:
1. NADH + Dihydroxyacetone phosphate + Hydrogen Ion => NAD + Glycerol 3-phosphate; catalysed by Glycerol-3-phosphate dehydrogenase [NAD(+)], cytoplasmic (GPD1)
2. Isododecanoyl-CoA + Glycerol 3-phosphate => Coenzyme A + LPA(i-12:0/0:0); catalysed by Glycerol-3-phosphate acyltransferase 1, mitochondrial (GPAM)
3. LPA(i-12:0/0:0) + Isotetracosanoyl-CoA => Coenzyme A + PA(i-12:0/i-24:0); catalysed by 1-acyl-sn-glycerol-3-phosphate acyltransferase epsilon (AGPAT5)
4. PA(i-12:0/i-24:0) + Cytidine triphosphate => CDP-DG(i-12:0/i-24:0) + Pyrophosphate; catalysed by Phosphatidate cytidylyltransferase 2 (CDS2); EC 2.7.7.41
5. CDP-DG(i-12:0/i-24:0) + Glycerol 3-phosphate => Cytidine monophosphate + PGP(i-12:0/i-24:0); catalysed by CDP-diacylglycerol--glycerol-3-phosphate 3-phosphatidyltransferase, mitochondrial (PGS1); EC 2.7.8.5
6. Water + PGP(i-12:0/i-24:0) => PG(i-12:0/i-24:0) + Phosphate; catalysed by Phosphatidylglycerophosphatase and protein-tyrosine phosphatase 1 (PTPMT1)
7. PG(i-12:0/i-24:0) + CDP-DG(i-12:0/18:2(9Z,11Z)) => CL(i-12:0/i-24:0/i-12:0/18:2(9Z,11Z)) + Cytidine monophosphate; catalysed by Cardiolipin synthase (CRLS1)

Linked pathways:
Glycolysis via Dihydroxyacetone phosphate

Proteins:
Phosphatidate cytidylyltransferase 2 (CDS2, O95674); Cardiolipin synthase (CRLS1, Q9UJA2); CDP-diacylglycerol--glycerol-3-phosphate 3-phosphatidyltransferase, mitochondrial (PGS1, Q32NB8); Glycerol-3-phosphate acyltransferase 1, mitochondrial (GPAM, Q9HCL2); Glycerol-3-phosphate dehydrogenase [NAD(+)], cytoplasmic (GPD1, P21695); Phosphatidylglycerophosphatase and protein-tyrosine phosphatase 1 (PTPMT1, Q8WUK0); 1-acyl-sn-glycerol-3-phosphate acyltransferase epsilon (AGPAT5, Q9NUQ2)

Metabolites:
CDP-DG(i-12:0/18:2(9Z,11Z)); CDP-DG(i-12:0/i-24:0); CL(i-12:0/i-24:0/i-12:0/18:2(9Z,11Z)); Coenzyme A; Cytidine monophosphate; Cytidine triphosphate; Dihydroxyacetone phosphate; Glycerol 3-phosphate; Hydrogen Ion; Isododecanoyl-CoA; Isotetracosanoyl-CoA; LPA(i-12:0/0:0); NAD; NADH; PA(i-12:0/i-24:0); PG(i-12:0/i-24:0); PGP(i-12:0/i-24:0); Phosphate; Pyrophosphate; Water

References:
PMID 16678169, PMID 21173190, PMID 22409430, PMID 18238778, PMID 16460752, PMID 24549054, PMID 7772607, PMID 14702039, PMID 17974005